One subsystem of Gut microbiome atlas model msp_0450, a genome-scale metabolic model of Clostridiales bacterium UBA4224 (metagenomic species pangenome msp_0450): 5 reactions.
The model file names no subsystems; reactions are grouped by the subsystem or pathway that their identifiers have in BiGG, VMH, KEGG or MetaCyc, so a group may be only a fragment of its pathway.

reaction | equation | compartment | EC | gene rule | PMID
beta-D-Galactosyl-1,4-beta-D-glucosylceramide galactohydrolase | H2O + LacCer -> beta D-Galactose + Glucocerebroside | cytosol | 3.2.1.23 | - | -
D-Glucosyl-N-acylsphingosine glucohydrolase | H2O + Glucocerebroside -> D-Glucose + Ceramide | cytosol | 3.2.1.45 | - | -
Acylneuraminyl hydrolase | H2O + GM4 -> Neu5Ac + Cerebroside | cytosol | 3.2.1.18 | - | -
beta-D-Galactosyl-1,4-beta-D-glucosylceramide galactohydrolase | H2O + LacCer -> Galactose + Glucocerebroside | cytosol | 3.2.1.23 | - | -
Digalactosylceramide galactohydrolase | H2O + Digalactosylceramide -> Galactose + Cerebroside | cytosol | 3.2.1.22 | - | -

Subsystem: Sphingolipid metabolism